Pentose phosphate pathway in Synechocystis sp. PCC 6803
Subsystem of model_without_propensities (StochSS/GillesPy2), a genome-scale metabolic model of Synechocystis sp. PCC 6803. It holds 12 reactions and 13 genes.
The model file names no subsystems; reactions are grouped by the subsystem or pathway that their identifiers have in BiGG, VMH, KEGG or MetaCyc, so a group may be only a fragment of its pathway.

- D-Glucose 6-phosphate + NADP+ => 6-phospho-D-glucono-1,5-lactone + H+ + NADPH in the cytosplasm. beta-D-Glucose-6-phosphate_NADP+ 1-oxoreductase (EC 1.1.1.363, 1.1.1.49), encoded by slr1843.
- 6-phospho-D-glucono-1,5-lactone + H2O => 6-Phospho-D-gluconate + H+ in the cytosplasm. 6-phosphogluconolactonase (EC 3.1.1.31), encoded by sll1479.
- 6-Phospho-D-gluconate + NADP+ => CO2 + NADPH + D-Ribulose 5-phosphate in the cytosplasm. phosphogluconate dehydrogenase (EC 1.1.1.351, 1.1.1.44), encoded by sll0329.
- D-Ribulose 5-phosphate <=> D-Xylulose 5-phosphate in the cytosplasm. ribulose 5-phosphate 3-epimerase (EC 5.1.3.1), encoded by sll0807.
- alpha-D-Ribose 5-phosphate + D-Xylulose 5-phosphate <=> Glyceraldehyde 3-phosphate + Sedoheptulose 7-phosphate in the cytosplasm. transketolase (EC 2.2.1.1), encoded by sll1070.
- Glyceraldehyde 3-phosphate + Sedoheptulose 7-phosphate <=> D-Erythrose 4-phosphate + D-Fructose 6-phosphate in the cytosplasm. transaldolase (EC 2.2.1.2), encoded by slr1793.
- Sedoheptulose 1,7-bisphosphate <=> Dihydroxyacetone phosphate + D-Erythrose 4-phosphate in the cytosplasm. Sedoheptulose 1,7-bisphosphate D-glyceraldehyde-3-phosphate-lyase (EC 4.1.2, 4.1.2.13), encoded by slr0943 or sll0018.
- D-Erythrose 4-phosphate + D-Xylulose 5-phosphate <=> D-Fructose 6-phosphate + Glyceraldehyde 3-phosphate in the cytosplasm. transketolase(2) (EC 2.2.1.1), encoded by sll1070.
- ATP + Sedoheptulose 7-phosphate => ADP + H+ + Sedoheptulose 1,7-bisphosphate in the cytosplasm. phosphofructokinase (s7p) (EC 2.7.1, 2.7.1.11), encoded by sll1196.
- H2O + Sedoheptulose 1,7-bisphosphate => Phosphate + Sedoheptulose 7-phosphate in the cytosplasm. sedoheptulose-bisphosphatase (EC 3.1.3.11, 3.1.3.37), encoded by slr0952 or slr2094.
- alpha-D-Ribose 5-phosphate <=> D-Ribulose 5-phosphate in the cytosplasm. ribose-5-phosphate isomerase (EC 5.3.1.6), encoded by slr0194 or ssl2153.
- D-Glucose 6-phosphate + NADP+ => 6-phospho-D-glucono-1,5-lactone + H+ + NADPH in the cytosplasm. glucose 6-phosphate dehydrogenase, encoded by slr1843.